One subsystem of KBase model GCF_000224005.2, a genome-scale metabolic model of Marichromatium purpuratum 984: 15 reactions and 14 genes.
The model file names no subsystems; reactions are grouped by the subsystem or pathway that their identifiers have in BiGG, VMH, KEGG or MetaCyc, so a group may be only a fragment of its pathway.

1. acetyl-CoA:L-serine O-acetyltransferase, EC 2.3.1.30
   Acetyl-CoA + L-Serine -> CoA + O-Acetyl-L-serine  (cytosol)
   Genes: MARPU_RS13435

2. O3-acetyl-L-serine:hydrogen-sulfide 2-amino-2-carboxyethyltransferase, EC 2.5.1.47, 2.5.1.65
   H2S + O-Acetyl-L-serine -> Acetate + L-Cysteine  (cytosol)
   Genes: MARPU_RS11495

3. O-acetyl-L-homoserine:hydrogen sulfide S-(3-amino-3-carboxypropyl)transferase, EC 2.5.1.49, 4.2.99.10
   H2S + O-Acetyl-L-homoserine -> Acetate + Homocysteine  (cytosol)
   Genes: MARPU_RS06700 and MARPU_RS08020

4. 5-Methyltetrahydropteroyltri-L-glutamate:L-homocysteine S-methyltransferase, EC 2.1.1.14
   Homocysteine + 5-Methyltetrahydropteroyltri-L-glutamate <-> L-Methionine + Tetrahydropteroyltri-L-glutamate  (cytosol)
   Genes: MARPU_RS09970

5. ATP:L-methionine S-adenosyltransferase, EC 2.5.1.6
   H2O + ATP + L-Methionine -> Phosphate + PPi + S-Adenosyl-L-methionine + H+  (cytosol)
   Genes: MARPU_RS13295

6. S-adenosyl-L-methionine carboxy-lyase [(5-deoxy-5-adenosyl)(3-aminopropyl)methylsulfonium-forming], EC 4.1.1.50
   S-Adenosyl-L-methionine + H+ -> CO2 + S-Adenosylmethioninamine  (cytosol)
   Genes: MARPU_RS01620

7. S-Adenosylmethioninamine:putrescine 3-aminopropyltransferase, EC 2.5.1.16
   Putrescine + S-Adenosylmethioninamine -> H+ + 5-Methylthioadenosine + Spermidine  (cytosol)
   Genes: MARPU_RS00435

8. S-methyl-5'-thioadenosine:phosphate S-methyl-5-thio-alpha-D-ribosyl-transferase, EC 2.4.2.28
   Phosphate + 5-Methylthioadenosine <-> Adenine + methylthioribose-1-phosphate  (cytosol)
   Genes: MARPU_RS07850

9. 5-Methylthio-5-deoxy-D-ribose-1-phosphate ketol-isomerase, EC 5.3.1.23
   methylthioribose-1-phosphate <-> methylthioribulose-1-phosphate  (cytosol)
   Genes: MARPU_RS04575

10. L-methionine:oxidized-thioredoxin S-oxidoreductase, EC 1.8.4.13, 1.8.4.14
   H2O + L-Methionine + trdox <-> L-Methionine S-oxide + trdrd  (cytosol)
   Genes: MARPU_RS13525

11. O-acetyl-L-homoserine acetate-lyase (L-homocysteine forming)
   H2S2O3 + O-Acetyl-L-homoserine + trdrd -> Acetate + H+ + Sulfite + Homocysteine + trdox  (cytosol)
   Genes: MARPU_RS06700 and MARPU_RS08020

12. 5-Methyltetrahydrofolate:L-homocysteine S-methyltransferase, EC 2.1.1.13
   Homocysteine + 5-Methyltetrahydrofolate <-> L-Methionine + Tetrahydrofolate  (cytosol)
   Genes: MARPU_RS06010

13. S-Adenosyl-L-homocysteine hydrolase, EC 3.3.1.1
   H2O + S-Adenosyl-homocysteine <-> Homocysteine + Adenosine  (cytosol)
   Genes: MARPU_RS13300

14. Succinyl-CoA:L-homoserine O-succinyltransferase, EC 2.3.1.46
   Succinyl-CoA + L-Homoserine -> CoA + O-Succinyl-L-homoserine  (cytosol)
   Genes: MARPU_RS14625

15. O4-succinyl-L-homoserine:hydrogen sulfide S-(3-amino-3-carboxypropyl)transferase, EC 2.5.1.-, 2.5.1.48
   H2S + O-Succinyl-L-homoserine -> Succinate + Homocysteine  (cytosol)
   Genes: MARPU_RS06700 and MARPU_RS08020

Genes: MARPU_RS13435, MARPU_RS11495, MARPU_RS04575, MARPU_RS07850, MARPU_RS06700, MARPU_RS08020, MARPU_RS09970, MARPU_RS13295, MARPU_RS13525, MARPU_RS06010, MARPU_RS00435, MARPU_RS13300, MARPU_RS14625, MARPU_RS01620

Subsystem: Cysteine and methionine metabolism